One subsystem of Bordetella_SEED_model (Devlin-Moyer/macaw), a genome-scale metabolic model of an organism or community that the file does not name: 11 reactions and 13 genes.
The model file names no subsystems; reactions are grouped by the subsystem or pathway that their identifiers have in BiGG, VMH, KEGG or MetaCyc, so a group may be only a fragment of its pathway.

- H2O + Phosphoenolpyruvate + D-Arabinose5-phosphate -> Phosphate + 3-Deoxy-D-manno-octulosonate8-phosphate in the cytosol_0. phosphoenolpyruvate D arabinose 5 phosphate C 1 carboxyvinyltransferase phosphate hydrolysing 2 carboxy 2 oxoethyl forming (EC 2.5.1.55, 4.1.2.16), encoded by BP2388.
- H2O + 3-Deoxy-D-manno-octulosonate8-phosphate -> Phosphate + KDO in the cytosol_0. 3-Deoxy-D-manno-octulosonate-8-phosphate 8-phosphohydrolase (EC 3.1.3.45), encoded by BP0700.
- CTP + KDO -> PPi + H+ + CMP-KDO in the cytosol_0. CTP:3-deoxy-D-manno-octulosonate cytidylyltransferase (EC 2.7.7.38), encoded by BP2768 or BP1424.
- kdo2-lipid iva + Dodecanoyl-ACP -> Lauroyl-KDO2-lipid IV(A) + ACP in the cytosol_0. Endotoxin Synthesis (lauroyl transferase) (EC 2.3.1.-, 2.3.1.241), encoded by BP3072 or BP3073.
- UDP-N-acetylglucosamine + H+ + HMA -> UDP-3-O-(beta-hydroxymyristoyl)-N-acetylglucosamine + ACP in the cytosol_0. 3 Hydroxytetradecanoly acyl carrier protein UDP N acetyl glucosamine 3 O 3 hydroxytetradecanoyltransferase (EC 2.3.1.129), encoded by BP1431.
- H2O + UDP-3-O-(beta-hydroxymyristoyl)-N-acetylglucosamine <-> Acetate + UDP-3-O-(beta-hydroxymyristoyl)-D-glucosamine in the cytosol_0. UDP 3 O 3R 3 hydroxymyristoyl N acetylglucosamine amidohydrolase (EC 3.5.1.108), encoded by BP3017.
- UDP-3-O-(beta-hydroxymyristoyl)-D-glucosamine + HMA -> UDP-2,3-bis(3-hydroxytetradecanoyl)glucosamine + ACP in the cytosol_0. 3R 3 hydroxymyristoyl acyl carrier protein UDP 3 O 3R 3 hydroxymyristoyl alpha D glucosamine N acetyltransferase (EC 2.3.1.191), encoded by BP1429.
- UDP-2,3-bis(3-hydroxytetradecanoyl)glucosamine + Lipid X <-> UDP + Lipid A disaccharide in the cytosol_0. UDP 2 3 bis3 hydroxytetradecanoylglucosamine 2 3 bis 3 hydroxytetradecanoyl alpha D glucosaminyl 1 phosphate 2 3 bis3 hydroxytetradecanoyl glucosaminyltransferase (EC 2.4.1.182), encoded by BP1432.
- ATP + Lipid A disaccharide <-> ADP + H+ + Lipid IV(A) in the cytosol_0. ATP 2 3 2 3 tetrakis3 hydroxytetradecanoyl D glucosaminyl beta D 1 6 glucosaminyl alpha phosphate 4 O phosphotransferase (EC 2.7.1.130), encoded by BP2766.
- H2O + UDP-2,3-bis(3-hydroxytetradecanoyl)glucosamine -> 2 H+ + UMP + Lipid X in the cytosol_0. UDP 2 3 bis3R 3 hydroxymyristoyl alpha D glucosamine 2 3 bis3R 3 hydroxymyristoyl beta D glucosaminyl 1 phosphate phosphohydrolase (EC 3.6.1.54), encoded by BP1905.
- ADP-D-glycero-D-manno-heptose <-> ADP-L-glycero-D-manno-heptose in the cytosol_0. ADP-D-glycero-D-manno-heptose 6-epimerase (EC 5.1.3.20), encoded by BP0955.

Subsystem: Lipopolysaccharide biosynthesis